One subsystem of KBase model GCF_000021685.1, a genome-scale metabolic model of Thermomicrobium roseum DSM 5159: 5 reactions and 9 genes.
The model file names no subsystems; reactions are grouped by the subsystem or pathway that their identifiers have in BiGG, VMH, KEGG or MetaCyc, so a group may be only a fragment of its pathway.

- NAD + (S)-3-Hydroxybutyryl-CoA ⇌ NADH + H+ + Acetoacetyl-CoA in the cytosol. (S)-3-Hydroxybutanoyl-CoA:NAD+ oxidoreductase (EC 1.1.1.211, 1.1.1.35), encoded by TRD_RS09710.
- 2 Acetyl-CoA ⇌ CoA + Acetoacetyl-CoA in the cytosol. Acetyl-CoA:acetyl-CoA C-acetyltransferase (EC 2.3.1.9), encoded by TRD_RS03270 or TRD_RS03270.
- NADH + H+ + (2E)-Octenoyl-CoA → NAD + Octanoyl-CoA in the cytosol. acyl-CoA dehydrogenase (octanoyl-CoA), encoded by TRD_RS00185.
- NADH + H+ + (2E)-Tetradecenoyl-CoA → NAD + Myristoyl-CoA in the cytosol. acyl-CoA dehydrogenase (tetradecanoyl-CoA), encoded by TRD_RS00185.
- (S)-3-Hydroxybutyryl-CoA ⇌ H2O + Crotonyl-CoA in the cytosol. (S)-3-Hydroxybutanoyl-CoA hydro-lyase (EC 4.2.1.-, 4.2.1.17, 4.2.1.55), encoded by TRD_RS12905 and TRD_RS01345 and TRD_RS13875 and TRD_RS10700 and TRD_RS09715 and TRD_RS08250.

Subsystem: Fatty Acid Degradation